SRR9220542.asm1 (Gibbons-Lab/2021_microbiome_course_data): Pyrimidine metabolism
Organism: an organism or community that the file does not name
8 reactions and 7 genes.
The model file names no subsystems; reactions are grouped by the subsystem or pathway that their identifiers have in BiGG, VMH, KEGG or MetaCyc, so a group may be only a fragment of its pathway.

reaction | equation | compartment | EC | gene rule | PMID
DCTPD2: DCTP deaminase | CTP + H2O + H+ -> Ammonium + UTP | cytosol | 3.5.4.13 | k141_191_25 | -
NTP7: Nucleoside-triphosphatase (UTP) | H2O + UTP -> H+ + Phosphate + UDP | cytosol | 3.1.3.2, 3.6.1.15, 3.6.1.39, 3.6.1.5 | k141_226_1 | -
RNTR4_2 | Reduced FMN + UTP -> DUTP + FMN C17H19N4O9P + H2O | cytosol | - | k141_210_13 | -
PYNP1: Pyrimidine-nucleoside phosphorylase (cytosine) | Cytosine + Alpha-D-Ribose 1-phosphate <-> Cytidine + Phosphate | cytosol | 2.4.2.2 | k141_135_30 | -
ITCY: ITP:cytidine 5'-phosphotransferase | Cytidine + ITP -> CMP + H+ + IDP | cytosol | 2.7.1.48 | k141_191_24 | -
PYK5: Pyruvate kinase(5) | H+ + IDP + Phosphoenolpyruvate -> ITP + Pyruvate | cytosol | 2.7.1.40 | k141_207_20 or k141_273_71 | -
URIK3: Uridine kinase (ITP:Uridine) | ITP + Uridine -> H+ + IDP + UMP | cytosol | 2.7.1.48 | k141_191_24 | -
RNTR3_2 | CTP + Reduced FMN -> DCTP + FMN C17H19N4O9P + H2O | cytosol | - | k141_210_13 | -